# Central Carbon Pathway and offshoots (PW122345)

Organism: Homo sapiens
Category: Metabolic

## Summary
Metabolic Biochemistry